AGORA 1.03 Veillonella sp. 3_1_44: Lipopolysaccharide biosynthesis
Organism: Veillonella sp. 3_1_44
17 reactions and 17 genes.

reaction | equation | compartment | EC | gene rule | PMID
KDOPSr: 3-deoxy-D-manno-octulosonic-acid 8-phosphate synthease, reversible | D-Arabinose 5-phosphate + H2O + Phosphoenolpyruvate <-> 3-Deoxy-D-manno-octulosonate 8-phosphate + phosphate | cytosol | - | 457416.3.peg.1798 | -
KDOPP: 3-deoxy-manno-octulosonate-8-phosphatase | H2O + 3-Deoxy-D-manno-octulosonate 8-phosphate -> 3-Deoxy-D-manno-2-octulosonate + phosphate | cytosol | 3.1.3.45 | 457416.3.peg.1796 | -
KDOCT2: 3-deoxy-manno-octulosonate cytidylyltransferase | CTP + 3-Deoxy-D-manno-2-octulosonate -> CMP-3-deoxy-D-manno-octulosonate + Diphosphate | cytosol | 2.7.7.38 | 457416.3.peg.1799 | -
CDOSKT: 3-deoxy-D-manno-octulosonic acid transferase | CMP-3-deoxy-D-manno-octulosonate + KDO-lipid IV(A) <-> CMP + H+ + KDO(2)-lipid IV(A) | cytosol | - | 457416.3.peg.1801 | -
EDTXS1: Endotoxin Synthesis (lauroyl transferase) | Dodecanoyl-ACP (n-C12:0ACP) + KDO(2)-lipid IV(A) -> acyl carrier protein + KDO(2)-lipid IV(A) with laurate | cytosol | 2.3.1.241 | 457416.3.peg.1795 or 457416.3.peg.1808 | -
MOAT: 3-deoxy-D-manno-octulosonic acid transferase | CMP-3-deoxy-D-manno-octulosonate + 2,3,23-Tetrakis(beta-hydroxymyristoyl)-D-glucosaminyl-1,6-beta-D-glucosamine 1,4-bisphosphate -> CMP + H+ + KDO-lipid IV(A) | cytosol | 2.4.99.12 | 457416.3.peg.1801 | -
S7PIr: sedoheptulose 7-phosphate isomerase (reversible) | Sedoheptulose 7-phosphate <-> D-Glycero-D-manno-heptose 7-phosphate | cytosol | - | 457416.3.peg.148 | -
GMHEPK: D-glycero-D-manno-heptose 7-phosphate kinase | ATP + D-Glycero-D-manno-heptose 7-phosphate -> ADP + D-Glycero-D-manno-heptose 1,7-bisphosphate + H+ | cytosol | - | 457416.3.peg.149 | -
GMHEPPA: D-glycero-D-manno-heptose 1,7-bisphosphate phosphatase | D-Glycero-D-manno-heptose 1,7-bisphosphate + H2O -> D-Glycero-D-manno-heptose 1-phosphate + phosphate | cytosol | - | 457416.3.peg.151 | -
GMHEPAT: D-glycero-D-manno-hepose 1-phosphate adenyltransferase | ATP + D-Glycero-D-manno-heptose 1-phosphate + H+ -> ADP-D-glycero-D-manno-heptose + Diphosphate | cytosol | 2.7.7.70 | 457416.3.peg.149 | -
AGMHE: ADP-D-glycero-D-manno-heptose epimerase | ADP-D-glycero-D-manno-heptose -> ADP-L-glycero-D-manno-heptose | cytosol | 5.1.3.20 | 457416.3.peg.150 | -
HEPT1: heptosyltransferase I (LPS core synthesis) | ADP-L-glycero-D-manno-heptose + KDO(2)-lipid (A) -> ADP + H+ + heptosyl-kdo2-lipidA | cytosol | 2.4 | 457416.3.peg.152 | -
HEPT2: heptosyltransferase II (LPS core synthesis) | ADP-L-glycero-D-manno-heptose + heptosyl-kdo2-lipidA -> ADP + H+ + heptosyl-heptosyl-kdo2-lipidA | cytosol | 2 | 457416.3.peg.153 or 457416.3.peg.1660 | -
UHGADA: UDP-3-O-acetylglucosamine deacetylase | H2O + UDP-3-O-(3-hydroxytetradecanoyl)-N-acetylglucosamine -> acetate + UDP-3-O-(3-hydroxytetradecanoyl)-D-glucosamine | cytosol | 3.5.1.108 | 457416.3.peg.1807 | -
U23GAAT: UDP-3-O-(3-hydroxymyristoyl)glucosamine acyltransferase | (R)-3-Hydroxytetradecanoyl-[acyl-carrier protein] + UDP-3-O-(3-hydroxytetradecanoyl)-D-glucosamine -> acyl carrier protein + H+ + UDP-2,3-bis(3-hydroxytetradecanoyl)glucosamine | cytosol | 2.3.1.191 | 457416.3.peg.1809 | -
LPADSS: Lipid A disaccaride synthase | 2,3-Bis(3-hydroxytetradecanoyl)-beta-D-glucosaminyl 1-phosphate + UDP-2,3-bis(3-hydroxytetradecanoyl)glucosamine -> H+ + Lipid A Disaccharide + UDP | cytosol | 2.4.1.182 | 457416.3.peg.1803 | -
TDSK: Tetraacyldisaccharide 4kinase | ATP + Lipid A Disaccharide -> ADP + H+ + 2,3,23-Tetrakis(beta-hydroxymyristoyl)-D-glucosaminyl-1,6-beta-D-glucosamine 1,4-bisphosphate | cytosol | 2.7.1.130 | 457416.3.peg.1800 | -